One subsystem of Path2Models BMID000000141362, a genome-scale metabolic model of Lactobacillus buchneri (strain NRRL B-30929): 7 reactions and 13 genes.
The model assigns no subsystems; reactions are grouped by the KEGG pathway of their KEGG reaction, so a group may be only a fragment of its pathway. Arrows are two-way because the pipeline did not curate directions.

- bis(beta-glucosyluronate)bilirubin + 2 H2O + 3 AH2 <-> 2 D-glucopyranuronate + 3 an oxidized electron acceptor + D-Urobilinogen in the intracellular. Bilirubin beta-diglucuronide glucuronosohydrolase (EC 1.-.-.-, 3.2.1.31), encoded by Lbuc_0207 or Lbuc_1849. KEGG R04979.
- 2 H(+) + heme b <-> Fe(2+) + Protoporphyrin in the intracellular. protoheme ferro-lyase (protoporphyrin-forming) (EC 4.99.1.1), encoded by Lbuc_0134 or MetaCyc_GJNY_137_MONOMER. KEGG R00310.
- H(+) + ATP + cob(I)alamin <-> triphosphate(4-) + adenosylcobalamin in the intracellular. ATP:cob(I)alamin Co-beta-adenosyltransferase (EC 2.5.1.17), encoded by MetaCyc_GJNY_2347_MONOMER. KEGG R01492.
- H(+) + cob(I)inamide + ATP <-> triphosphate(4-) + adenosylcobinamide in the intracellular. ATP:cobinamide Cobeta-adenosyltransferase (EC 2.5.1.17), encoded by MetaCyc_GJNY_2347_MONOMER. KEGG R07268.
- 2 H2O + 2 biliverdin(2-) <-> dioxygen + 2 bilirubin(2-) in the intracellular. Bilirubin:oxygen oxidoreductase (EC 1.3.3.5), encoded by MetaCyc_GJNY_2251_MONOMER. KEGG R02394.
- 2 H2O + 2 ATP + 2 L-glutamine zwitterion + hydrogenobyrinate <-> 2 H(+) + 2 ADP + 2 L-glutamate + 2 phosphate + hydrogenobyrinate a,c-diamide in the intracellular. R05224 (EC 6.3.5.9), encoded by MetaCyc_GJNY_2508_MONOMER or MetaCyc_GJNY_2470_MONOMER or MetaCyc_GJNY_593_MONOMER. KEGG R05224.
- ATP + L-glutamate + tRNA(Glu) <-> diphosphate(3-) + AMP + L-glutamyl-tRNA(Glu) in the intracellular. L-glutamate:tRNA(Glu) ligase (AMP-forming) (EC 6.1.1.17, 6.1.1.24), encoded by Lbuc_0101 or Lbuc_1474 or MetaCyc_GJNY_104_MONOMER or MetaCyc_GJNY_1530_MONOMER. KEGG R05578.

Subsystem: Porphyrin and chlorophyll metabolism